Bacteroidales_Bacterium_REF_RAST.mdl (vicru93/Community-scale-metabolic-modelling-in-AD): Terpenoid backbone biosynthesis
Organism: Bacteroidales bacterium
12 reactions and 10 genes.
The model file names no subsystems; reactions are grouped by the subsystem or pathway that their identifiers have in BiGG, VMH, KEGG or MetaCyc, so a group may be only a fragment of its pathway.

1. dimethyallyl diphosphate:NADP+ oxidoreductase, EC 1.17.1.2
   NADPH + H+ + 1-Hydroxy-2-methyl-2-butenyl 4-diphosphate → H2O + NADP + DMAPP  (cytosol)
   Genes: Bacteroidales_Bacterium_REF_RAST.CDS.1919 and Bacteroidales_Bacterium_REF_RAST.CDS.1919_mRNA

2. Dimethylallyl-diphosphate:isopentenyl-diphosphate, EC 2.5.1.1
   Isopentenyldiphosphate + DMAPP → Geranyldiphosphate + PPi + H+  (cytosol)

3. Geranyl-diphosphate:isopentenyl-diphosphate geranyltrans-transferase, EC 2.5.1.10
   Isopentenyldiphosphate + Geranyldiphosphate → PPi + H+ + Farnesyldiphosphate  (cytosol)

4. trans,trans-Farnesyl-diphosphate:isopentenyl-diphosphate farnesyltranstransferase, EC 2.5.1.29
   Isopentenyldiphosphate + Farnesyldiphosphate → PPi + H+ + Geranylgeranyl diphosphate  (cytosol)
   Genes: Bacteroidales_Bacterium_REF_RAST.CDS.1378 and Bacteroidales_Bacterium_REF_RAST.CDS.1378_mRNA

5. 1-Deoxy-D-xylulose-5-phosphate isomeroreductase, EC 1.1.1.267
   NADP + 2-C-methyl-D-erythritol4-phosphate ⇌ NADPH + H+ + 1-deoxy-D-xylulose5-phosphate  (cytosol)
   Genes: Bacteroidales_Bacterium_REF_RAST.CDS.1191 and Bacteroidales_Bacterium_REF_RAST.CDS.1191_mRNA

6. 1-hydroxy-2-methyl-2-(E)-butenyl 4-diphosphate reductase (dmpp), EC 1.17.1.2
   NADH + H+ + 1-Hydroxy-2-methyl-2-butenyl 4-diphosphate → H2O + NAD + DMAPP  (cytosol)
   Genes: (Bacteroidales_Bacterium_REF_RAST.CDS.1919 and Bacteroidales_Bacterium_REF_RAST.CDS.1919_mRNA) or Bacteroidales_Bacterium_REF_RAST.CDS.1919

7. isopentenyl-diphosphate:NAD+ oxidoreductase, EC 1.17.1.2
   NADH + H+ + 1-Hydroxy-2-methyl-2-butenyl 4-diphosphate → H2O + NAD + Isopentenyldiphosphate  (cytosol)
   Genes: Bacteroidales_Bacterium_REF_RAST.CDS.1919 and Bacteroidales_Bacterium_REF_RAST.CDS.1919_mRNA

8. PPTT, EC 2.5.1.33, 2.5.1.-
   Isopentenyldiphosphate + pendp → PPi + H+ + all-trans-Hexaprenyl diphosphate  (cytosol)

9. isopentenyl-diphosphate:NAD(P)+ oxidoreductase, EC 1.17.1.2
   NADPH + H+ + 1-Hydroxy-2-methyl-2-butenyl 4-diphosphate → H2O + NADP + Isopentenyldiphosphate  (cytosol)
   Genes: (Bacteroidales_Bacterium_REF_RAST.CDS.1919 and Bacteroidales_Bacterium_REF_RAST.CDS.1919_mRNA) or Bacteroidales_Bacterium_REF_RAST.CDS.1919

10. CTP: 2-C-Methyl-D-erythritol 4-phosphate cytidylyltransferase, EC 2.7.7.60
   CTP + 2-C-methyl-D-erythritol4-phosphate → PPi + 4--cytidine5-diphospho-2-C-methyl-D-erythritol  (cytosol)

11. ATP:4-(Cytidine 5'-diphospho)-2-C-methyl-D-erythritol 2-phosphotransferase, EC 2.7.1.148
   ATP + 4--cytidine5-diphospho-2-C-methyl-D-erythritol → ADP + H+ + 2-phospho-4--cytidine5-diphospho-2-C-methyl-D-erythritol  (cytosol)
   Genes: Bacteroidales_Bacterium_REF_RAST.CDS.1196_mRNA and Bacteroidales_Bacterium_REF_RAST.CDS.1196

12. 2-Phospho-4-(cytidine 5'-diphospho)-2-C-methyl-D-erythritol CMP-lyase (cyclizing), EC 4.6.1.12
   2-phospho-4--cytidine5-diphospho-2-C-methyl-D-erythritol ⇌ CMP + 2-C-methyl-D-erythritol2-4-cyclodiphosphate  (cytosol)
   Genes: Bacteroidales_Bacterium_REF_RAST.CDS.961 and Bacteroidales_Bacterium_REF_RAST.CDS.961_mRNA